The Consensus Genome-Scale Metabolic Model of Yeast (SysBioChalmers/overflow): Ascorbate and aldarate metabolism
Organism: Saccharomyces cerevisiae S288C
3 reactions and 1 gene.

1. D-Glucuronolactone:NAD+ oxidoreductase, EC 1.2.1.3
   0.0694201 prot_Q04458 + 2 H2O + NAD + D-Glucuronolactone → 3 H+ + NADH + D-Glucarate  (cytoplasm)
   Genes: HFD1 [YMR110C]
   KEGG R02957; MetaNetX MNXR95753
   Note: added after new annotation (PR #142) | rxnDirection curated (PR #227)

2. 4-Trimethylammoniobutanal:NAD+ 1-oxidoreductase; 4-Trimethylammoniobutanal:NAD+ oxidoreductase, EC 1.2.1.3
   0.0694201 prot_Q04458 + H2O + NAD + 4-Trimethylammoniobutanal → 2 H+ + NADH + 4-Trimethylammoniobutanoate  (cytoplasm)
   Genes: HFD1 [YMR110C]
   KEGG R03283; MetaNetX MNXR108074
   Note: added after new annotation (PR #142) | model.S(601,3658) curated (PR #222)

3. 4-Trimethylammoniobutanal:NAD+ 1-oxidoreductase; 4-Trimethylammoniobutanal:NAD+ oxidoreductase (reversible), EC 1.2.1.3
   0.0694201 prot_Q04458 + 2 H+ + NADH + 4-Trimethylammoniobutanoate → H2O + NAD + 4-Trimethylammoniobutanal  (cytoplasm)
   Genes: HFD1 [YMR110C]
   KEGG R03283; MetaNetX MNXR108074
   Note: added after new annotation (PR #142) | model.S(601,3658) curated (PR #222)